One subsystem of AGORA2 Parabacteroides merdae CL09T00C40, a genome-scale metabolic model of Parabacteroides merdae CL09T00C40, version 2.01: 11 reactions and 10 genes.
Reactions are grouped by the subsystem they have in other AGORA2 strains.

reaction | equation | compartment | EC | gene rule | PMID
3-deoxy-D-arabino-heptulosonate 7-phosphate synthetase | D-Erythrose 4-phosphate + H2O + Phosphoenolpyruvate -> 2-Dehydro-3-deoxy-D-arabino-heptonate 7-phosphate + phosphate | cytoplasm | 4.1.2.15 | unknown genes and HMPREF1078_RS01125 | -
3-dehydroquinate synthase | 2-Dehydro-3-deoxy-D-arabino-heptonate 7-phosphate -> 3-Dehydroquinate + phosphate | cytoplasm | 4.2.3.4 | HMPREF1078_RS04395 | -
3-dehydroquinate dehydratase, irreversible | 3-Dehydroquinate -> 3-Dehydroshikimate + H2O | cytoplasm | 4.2.1.10 | HMPREF1078_RS04700 | -
shikimate dehydrogenase | 3-Dehydroshikimate + H+ + NADPH <-> NADP+ + Shikimate | cytoplasm | 1.1.1.25 | HMPREF1078_RS14200 | -
shikimate kinase | ATP + Shikimate -> ADP + H+ + Shikimate 5-phosphate | cytoplasm | 2.7.1.71 | HMPREF1078_RS07205 | -
3-phosphoshikimate 1-carboxyvinyltransferase | Phosphoenolpyruvate + Shikimate 5-phosphate <-> 5-O-(1-Carboxyvinyl)-3-phosphoshikimate + phosphate | cytoplasm | 2.5.1.19 | HMPREF1078_RS05635 | -
chorismate synthase | 5-O-(1-Carboxyvinyl)-3-phosphoshikimate -> chorismate + phosphate | cytoplasm | 4.2.3.5 | HMPREF1078_RS16710 | -
chorismate mutase | chorismate -> Prephenate | cytoplasm | 5.4.99.5 | - | -
L-arogenate:2-oxoglutarate aminotransferase | L-Arogenate + Oxaloacetate <-> L-aspartate + Prephenate | cytoplasm | 2.6.1.57 | HMPREF1078_RS01130 | -
prephenate dehydratase | H+ + Prephenate -> CO2 + H2O + keto-phenylpyruvate | cytoplasm | 4.2.1.51 | HMPREF1078_RS01135 | -
Phenylalanine Transaminase | 2-Oxoglutarate + L-phenylalanine <-> L-glutamate + keto-phenylpyruvate | cytoplasm | 2.6.1.1, 2.6.1.42, 2.6.1.5, 2.6.1.57, 2.6.1.58, 2.6.1.9 | HMPREF1078_RS01130 or (unknown gene and HMPREF1078_RS02445) | -

Subsystem: Phenylalanine metabolism